Path2Models BMID000000140744: Histidine metabolism
Organism: Pasteurella multocida 36950
10 reactions and 17 genes.
The model assigns no subsystems; reactions are grouped by the KEGG pathway of their KEGG reaction, so a group may be only a fragment of its pathway. Arrows are two-way because the pipeline did not curate directions.

reaction | equation | compartment | EC | gene rule | PMID
1-(5-phospho-D-ribosyl)-ATP:diphosphate phospho-alpha-D-ribosyl-transferase | ATP + 5-phosphoribosyl diphosphate <-> diphosphate(3-) + 1-(5-phospho-D-ribosyl)-ATP | intracellular | 2.4.2.17 | Pmu_21940 or MetaCyc_GJSX_2169_MONOMER | -
Phosphoribosyl-ATP pyrophosphohydrolase | H(+) + diphosphate(3-) + 1-(5-phosphoribosyl)-5'-AMP <-> 1-(5-phospho-D-ribosyl)-ATP + H2O | intracellular | 3.6.1.31 | Pmu_21830 or MetaCyc_GJSX_2158_MONOMER | -
5-Amino-2-oxopentanoate:2-oxoglutarate aminotransferase | 3-(imidazol-4-yl)-2-oxopropyl phosphate(2-) + L-glutamate <-> L-histidinol phosphate(1-) + 2-oxoglutarate | intracellular | 2.6.1.9 | Pmu_09230 or Pmu_21890 or MetaCyc_GJSX_2164_MONOMER | -
L-Histidinol-phosphate phosphohydrolase | L-histidinol(1+) + phosphate <-> L-histidinol phosphate(1-) + H2O | intracellular | 3.1.3.15 | Pmu_21880 or MetaCyc_GJSX_2163_MONOMER | -
D-erythro-1-(Imidazol-4-yl)glycerol 3-phosphate hydro-lyase | 3-(imidazol-4-yl)-2-oxopropyl phosphate(2-) + H2O <-> D-erythro-1-(imidazol-4-yl)glycerol 3-phosphate(2-) | intracellular | 4.2.1.19 | Pmu_21880 or MetaCyc_GJSX_2163_MONOMER | -
R04558 | H(+) + D-erythro-1-(imidazol-4-yl)glycerol 3-phosphate(2-) + 5-amino-1-(5-phospho-D-ribosyl)imidazole-4-carboxamide(2-) + L-glutamate <-> 5-[(5-phospho-1-deoxy-D-ribulos-1-ylimino)methylamino]-1-(5-phospho-D-ribosyl)imidazole-4-carboxamide + L-glutamine zwitterion | intracellular | 2.4.2.-, 4.1.3.- | Pmu_21840 or Pmu_21860 or MetaCyc_GJSX_2159_MONOMER or MetaCyc_GJSX_2161_MONOMER | -
N-(5'-Phospho-D-ribosylformimino)-5-amino-1- (5''-phospho-D-ribosyl)-4-imidazolecarboxamide ketol-isomerase | 1-(5-phospho-D-ribosyl)-5-[(5-phospho-D-ribosylamino)methylideneamino]imidazole-4-carboxamide(4-) <-> 5-[(5-phospho-1-deoxy-D-ribulos-1-ylimino)methylamino]-1-(5-phospho-D-ribosyl)imidazole-4-carboxamide | intracellular | 5.3.1.16 | Pmu_21850 or MetaCyc_GJSX_2160_MONOMER | -
1-(5-phospho-D-ribosyl)-AMP 1,6-hydrolase | 1-(5-phospho-D-ribosyl)-5-[(5-phospho-D-ribosylamino)methylideneamino]imidazole-4-carboxamide(4-) <-> 1-(5-phosphoribosyl)-5'-AMP + H2O | intracellular | 3.5.4.19 | Pmu_21830 or MetaCyc_GJSX_2158_MONOMER | -
L-histidinal:NAD+ oxidoreductase | H2O + L-histidinal + NAD(+) <-> 2 H(+) + NADH(2-) + L-histidine zwitterion | intracellular | 1.1.1.23 | Pmu_21910 or MetaCyc_GJSX_2166_MONOMER | -
L-Histidinol:NAD+ oxidoreductase | H(+) + NADH(2-) + L-histidinal <-> L-histidinol(1+) + NAD(+) | intracellular | 1.1.1.23 | Pmu_21910 or MetaCyc_GJSX_2166_MONOMER | -